2702.157 (emmamglass/ProbioticsAndWomensHealth): Cyanoamino acid metabolism
Organism: Gardnerella vaginalis
3 reactions and 2 genes.
The model file names no subsystems; reactions are grouped by the subsystem or pathway that their identifiers have in BiGG, VMH, KEGG or MetaCyc, so a group may be only a fragment of its pathway.
The model names genes by KEGG entries, such as noa:BKM31_32915. These are probably homologs, not this organism's own genes.

1. (R)-Prunasin beta-D-glucohydrolase (rxn15343_c), EC 3.2.1.118
   H2O + (R)-Prunasin ⇌ Mandelonitrile + ALPHA-D-GLUCOSE  (cytosol)
   Genes: noa:BKM31_32915 or now:GBF35_11770

2. amygdalin beta-glucosidase (rxn15387_c), EC 3.2.1.117
   (R)-Prunasin + ALPHA-D-GLUCOSE ⇌ (R)-Amygdalin + H2O  (cytosol)
   Genes: noa:BKM31_32915 or now:GBF35_11770

3. rxn40387_c
   UDP-glucose + (R)-Prunasin ⇌ UDP + (R)-Amygdalin  (cytosol)